GCA_001025215.1 (dienerlab/2026_strain_course): UTP and CTP dephosphorylation I
Organism: an organism or community that the file does not name
4 reactions and 5 genes.

1. ATP phosphohydrolase (protein-secreting) (rxn00062_c0), EC 7.1.2.2
   H2O + ATP => Phosphate + H+ + ADP  (cytosol)
   Genes: AP012330_1_1571 or AP012330_1_1737 or AP012330_1_191

2. UTP:ammonia ligase(ADP-forming) (rxn00410_c0), EC 6.3.4.2
   ATP + NH3 + UTP => Phosphate + 2 H+ + ADP + CTP  (cytosol)
   Genes: AP012330_1_797

3. UTP:L-glutamine amido-ligase (ADP-forming) (rxn00412_c0), EC 6.3.4.2
   H2O + ATP + L-Glutamine + UTP => Phosphate + 2 H+ + ADP + L-Glutamate + CTP  (cytosol)
   Genes: AP012330_1_797

4. dCDP nucleotidohydrolase (rxn01221_c0), EC 3.6.1.9, 3.6.1.12, 3.6.1.65
   H2O + dCDP => Phosphate + 2 H+ + dCMP  (cytosol)
   Genes: AP012330_1_1555

Genes: AP012330_1_1571, AP012330_1_1737, AP012330_1_191, AP012330_1_797, AP012330_1_1555